One subsystem of SRR9274620.asm1 (Gibbons-Lab/2021_microbiome_course_data), a genome-scale metabolic model of an organism or community that the file does not name: 8 reactions and 3 genes.
The model file names no subsystems; reactions are grouped by the subsystem or pathway that their identifiers have in BiGG, VMH, KEGG or MetaCyc, so a group may be only a fragment of its pathway.

reaction | equation | compartment | EC | gene rule | PMID
Acetyl-CoA carboxylase | Acetyl-CoA + ATP + Bicarbonate -> ADP + H+ + Malonyl CoA + Phosphate | cytosol | 6.4.1.2 | k141_32_88 or k141_37_698 or (k141_32_88 and k141_37_698) | -
Malonyl-CoA-ACP transacylase | Acyl carrier protein + Malonyl CoA <-> Coenzyme A + Malonyl-[acyl-carrier protein] | cytosol | 2.3.1.-, 2.3.1.0, 2.3.1.39, 2.3.1.85, 2.3.1.86 | k141_37_697 | -
Acyl-CoA dehydrogenase (decanoyl-CoA) | Decanoyl-CoA (n-C10:0CoA) + Flavin adenine dinucleotide oxidized <-> Trans-Dec-2-enoyl-CoA + Flavin adenine dinucleotide reduced | cytosol | 1.3.99.3 | - | -
Acyl-CoA dehydrogenase (tetradecanoyl-CoA) | Flavin adenine dinucleotide oxidized + Tetradecanoyl-CoA (n-C14:0CoA) <-> Flavin adenine dinucleotide reduced + Trans-Tetradec-2-enoyl-CoA | cytosol | 1.3.3.6, 1.3.8.7, 1.3.8.8, 1.3.8.9, 1.3.99.-, 1.3.99.3 | - | -
3-cis-2-trans-enoyl-CoA isomerase | Tetradecenoyl-CoA (n-C14:1CoA) <-> Trans-Tetradec-2-enoyl-CoA | cytosol | 5.3.3.8 | - | -
Acyl-CoA dehydrogenase (hexadecanoyl-CoA) | Flavin adenine dinucleotide oxidized + Palmitoyl-CoA (n-C16:0CoA) <-> Flavin adenine dinucleotide reduced + Trans-Hexadec-2-enoyl-CoA | cytosol | 1.3.3.6, 1.3.8.7, 1.3.8.8, 1.3.8.9, 1.3.99.-, 1.3.99.3 | - | -
3-cis-2-trans-enoyl-CoA isomerase | Hexadecenoyl-CoA (n-C16:1CoA) <-> Trans-Hexadec-2-enoyl-CoA | cytosol | 5.3.3.8 | - | -
Acetyl-CoA:oxalate CoA-transferase | Acetyl-CoA + Oxalate <-> Acetate + Oxalyl-CoA | cytosol | - | - | -

Genes: k141_32_88, k141_37_698, k141_37_697

Subsystem: Membrane Lipid Metabolism